EMBL GEMs Clostridium baratii str Sullivan: Butanoate metabolism
Organism: Clostridium baratii str Sullivan
3 reactions and 2 genes.
The model file names no subsystems; reactions are grouped by the subsystem or pathway that their identifiers have in BiGG, VMH, KEGG or MetaCyc, so a group may be only a fragment of its pathway.

1. Butyrate kinase, EC 2.7.2.7
   ATP + Butyrate (n-C4:0) -> ADP + Butanoyl phosphate  (cytosol)
   Genes: WP_039312972.1

2. Phosphate butyryltransferase, EC 2.3.1.19
   Butanoyl-CoA + Phosphate <-> CoA + Butanoyl phosphate  (cytosol)
   Genes: ptb [WP_039312969_1]

3. HCO3 equilibration reaction, EC 4.2.1.1
   CO2 + H2O <-> H+ + Bicarbonate  (cytosol)
   Genes: none (spontaneous)